# Degradation of aromatic compounds - Hydrogenophaga sp. RAC07
KEGG pathway hyr01220
Organism: Hydrogenophaga sp. RAC07 (Prokaryotes > Bacteria > Betaproteobacteria > Hydrogenophaga)
The steps and any description are KEGG's general ones. This genome's genes are matched to them by orthology.
Only part of this genome's gene assignments is listed here.
Class: Pathway map

## Homoprotocatechuate degradation, homoprotocatechuate => 2-oxohept-3-enedioate (module M00533, complete in this genome)
Step 1: 3,4-Dihydroxyphenylacetate => 2-Hydroxy-5-carboxymethylmuconate semialdehyde. 3,4-Dihydroxyphenylacetate + Oxygen <=> 2-Hydroxy-5-carboxymethylmuconate semialdehyde (R03303, EC 1.13.11.15). Catalysed by 3,4-dihydroxyphenylacetate 2,3-dioxygenase: hpaD (BSY239_4293).
Step 2: 2-Hydroxy-5-carboxymethylmuconate semialdehyde => 5-Carboxymethyl-2-hydroxymuconate. 2-Hydroxy-5-carboxymethylmuconate semialdehyde + NAD+ + H2O <=> 5-Carboxymethyl-2-hydroxymuconate + NADH + H+ (R04418, EC 1.1.1.312, 1.2.1.60). Catalysed by 5-carboxymethyl-2-hydroxymuconic-semialdehyde dehydrogenase: hpaE (BSY239_4292); 2-hydroxy-4-carboxymuconate semialdehyde hemiacetal dehydrogenase: BSY239_2221.
Step 3: 5-Carboxymethyl-2-hydroxymuconate <=> 5-Carboxy-2-oxohept-3-enedioate (R04379, EC 5.3.3.10). Catalysed by 5-carboxymethyl-2-hydroxymuconate isomerase: BSY239_4294.
Step 4: 5-Carboxy-2-oxohept-3-enedioate => 2-Hydroxyhepta-2,4-dienedioate. 5-Carboxy-2-oxohept-3-enedioate <=> 2-Hydroxyhepta-2,4-dienedioate + CO2 (R04380, EC 4.1.1.68). Catalysed by 5-oxopent-3-ene-1,2,5-tricarboxylate decarboxylase / 2-hydroxyhepta-2,4-diene-1,7-dioate isomerase: BSY239_4290, hpaG (BSY239_4291).
Step 5: 2-Hydroxyhepta-2,4-dienedioate => 2-Oxohept-3-enedioate. 2-Oxohept-3-enedioate <=> 2-Hydroxyhepta-2,4-dienedioate (R04134, EC 5.3.3.-). Catalysed by 5-oxopent-3-ene-1,2,5-tricarboxylate decarboxylase / 2-hydroxyhepta-2,4-diene-1,7-dioate isomerase: BSY239_4290, hpaG.

## Phthalate degradation, phthalate => protocatechuate (module M00623, complete in this genome)
Step 1: Phthalate => cis-4,5-Dihydroxycyclohexa-1(6),2-diene-1,2-dicarboxylate. Phthalate + Oxygen + NADH + H+ <=> cis-4,5-Dihydroxycyclohexa-1(6),2-diene-1,2-dicarboxylate + NAD+ (R03630, EC 1.14.12.7). Catalysed by phthalate 4,5-dioxygenase: BSY239_1474, BSY239_2699, BSY239_3345, BSY239_3465; phthalate 4,5-dioxygenase reductase component: ophA1 (BSY239_3461).
Step 2: cis-4,5-Dihydroxycyclohexa-1(6),2-diene-1,2-dicarboxylate => 4,5-Dihydroxyphthalate. cis-4,5-Dihydroxycyclohexa-1(6),2-diene-1,2-dicarboxylate + NAD+ <=> 4,5-Dihydroxyphthalate + NADH + H+ (R05275, EC 1.3.1.64). Catalysed by phthalate 4,5-cis-dihydrodiol dehydrogenase: BSY239_3462.
Step 3: 4,5-Dihydroxyphthalate => 3,4-Dihydroxybenzoate. 4,5-Dihydroxyphthalate <=> 3,4-Dihydroxybenzoate + CO2 (R01635, EC 4.1.1.55). Catalysed by 4,5-dihydroxyphthalate decarboxylase: BSY239_3463.

## Further reactions
  2-Hydroxy-2,4-pentadienoate => 4-Hydroxy-2-oxopentanoate. 2-Hydroxy-2,4-pentadienoate + H2O <=> 4-Hydroxy-2-oxopentanoate (R02601, EC 4.2.1.80). Catalysed by 2-keto-4-pentenoate hydratase: BSY239_714.
  trans-Cinnamate => cis-3-(3-Carboxyethenyl)-3,5-cyclohexadiene-1,2-diol. trans-Cinnamate + Oxygen + NADH + H+ <=> cis-3-(3-Carboxyethenyl)-3,5-cyclohexadiene-1,2-diol + NAD+ (R06783, EC 1.14.12.19). Catalysed by 3-phenylpropionate/trans-cinnamate dioxygenase ferredoxin reductase component: thcD (BSY239_2683).
  trans-3-Hydroxycinnamate => trans-2,3-Dihydroxycinnamate. trans-3-Hydroxycinnamate + Oxygen + NADH + H+ <=> trans-2,3-Dihydroxycinnamate + H2O + NAD+ (R06787, EC 1.14.13.127). Catalysed by 3-(3-hydroxy-phenyl)propionate hydroxylase: BSY239_1873, BSY239_500.
  p-Tolualdehyde => Toluate. p-Tolualdehyde + NADP+ + H2O <=> Toluate + NADPH + H+ (R05289, EC 1.2.1.28). Catalysed by benzaldehyde dehydrogenase (NAD): BSY239_4009.
  2-Methylbenzaldehyde => o-Toluate. 2-Methylbenzaldehyde + NADP+ + H2O <=> o-Toluate + NADPH + H+ (R05663, EC 1.2.1.28). Catalysed by benzaldehyde dehydrogenase (NAD): BSY239_4009.
  3-Methylbenzaldehyde => m-Methylbenzoate. 3-Methylbenzaldehyde + NADP+ + H2O <=> m-Methylbenzoate + NADPH + H+ (R05664, EC 1.2.1.28). Catalysed by benzaldehyde dehydrogenase (NAD): BSY239_4009.
  Benzaldehyde => Benzoate. Benzaldehyde + NAD+ + H2O <=> Benzoate + NADH + H+ (R01419, EC 1.2.1.28). Catalysed by benzaldehyde dehydrogenase (NAD): BSY239_4009.
  (3S,4R)-3,4-Dihydroxycyclohexa-1,5-diene-1,4-dicarboxylate => 3,4-Dihydroxybenzoate. (3S,4R)-3,4-Dihydroxycyclohexa-1,5-diene-1,4-dicarboxylate + NAD+ <=> 3,4-Dihydroxybenzoate + CO2 + NADH + H+ (R01633, EC 1.3.1.53). Catalysed by 1,2-dihydroxy-3,5-cyclohexadiene-1,4-dicarboxylate dehydrogenase: BSY239_2687.
  2-Hydroxycyclohexane-1-carbonyl-CoA => 2-Oxocyclohexane-1-carbonyl-CoA. 2-Hydroxycyclohexane-1-carbonyl-CoA + NAD+ <=> 2-Oxocyclohexane-1-carbonyl-CoA + NADH + H+ (R05582, EC 1.1.1.-). Catalysed by 2-hydroxycyclohexanecarboxyl-CoA dehydrogenase: BSY239_2701, BSY239_2749.
  2-Oxocyclohexane-1-carbonyl-CoA => Pimeloyl-CoA. 2-Oxocyclohexane-1-carbonyl-CoA + H2O <=> Pimeloyl-CoA (R05592, EC 3.1.2.-). Catalysed by 2-ketocyclohexanecarboxyl-CoA hydrolase: badI (BSY239_2750), menB (BSY239_2820).
  3,4-Dihydroxybenzoate => 3-Carboxy-cis,cis-muconate. 3,4-Dihydroxybenzoate + Oxygen <=> 3-Carboxy-cis,cis-muconate (R01631, EC 1.13.11.3). Catalysed by protocatechuate 3,4-dioxygenase, beta subunit: BSY239_63.
  2-Carboxy-2,5-dihydro-5-oxofuran-2-acetate => 2-Oxo-2,3-dihydrofuran-5-acetate. 2-Carboxy-2,5-dihydro-5-oxofuran-2-acetate <=> 2-Oxo-2,3-dihydrofuran-5-acetate + CO2 (R03470, EC 4.1.1.44). Catalysed by 4-carboxymuconolactone decarboxylase: BSY239_1180.
  4-Hydroxybenzoate => 3,4-Dihydroxybenzoate. 4-Hydroxybenzoate + Oxygen + NADPH + H+ <=> 3,4-Dihydroxybenzoate + NADP+ + H2O (R01298, EC 1.14.13.2). Catalysed by p-hydroxybenzoate 3-monooxygenase: pobA (BSY239_1865).
  3-Hydroxybenzaldehyde => 3-Hydroxybenzoate. 3-Hydroxybenzaldehyde + NAD+ + H2O <=> 3-Hydroxybenzoate + NADH + H+ (R07667, EC 1.2.1.28). Catalysed by benzaldehyde dehydrogenase (NAD): BSY239_4009.
  2-Hydroxy-5-carboxymethylmuconate semialdehyde => 5-Carboxymethyl-2-hydroxymuconate. 2-Hydroxy-5-carboxymethylmuconate semialdehyde + NADP+ + H2O <=> 5-Carboxymethyl-2-hydroxymuconate + NADPH + H+ (R04419, EC 1.1.1.312). Catalysed by 2-hydroxy-4-carboxymuconate semialdehyde hemiacetal dehydrogenase: BSY239_2221.
  epsilon-Caprolactone => 6-Hydroxyhexanoic acid. epsilon-Caprolactone + H2O <=> 6-Hydroxyhexanoic acid (R03751, EC 3.1.1.83). Catalysed by epsilon-lactone hydrolase: BSY239_2151.
  2-Chloromaleylacetate => 2-Maleylacetate. 2-Chloromaleylacetate + NADH <=> 2-Maleylacetate + NAD+ + Cl- (R05355, EC 1.3.1.32). Catalysed by maleylacetate reductase: tfdF (BSY239_460).
  (4R,7R)-4-Isopropenyl-7-methyl-2-oxo-oxepanone => (3R)-6-Hydroxy-3-isopropenyl-heptanoate. (4R,7R)-4-Isopropenyl-7-methyl-2-oxo-oxepanone + H2O <=> (3R)-6-Hydroxy-3-isopropenyl-heptanoate (R06390, EC 3.1.1.83). Catalysed by epsilon-lactone hydrolase: BSY239_2151.
  3-(3-Hydroxyphenyl)propanoic acid => 3-(2,3-Dihydroxyphenyl)propanoate. 3-(3-Hydroxyphenyl)propanoic acid + Oxygen + NADH + H+ <=> 3-(2,3-Dihydroxyphenyl)propanoate + H2O + NAD+ (R06786, EC 1.14.13.127). Catalysed by 3-(3-hydroxy-phenyl)propionate hydroxylase: BSY239_1873, BSY239_500.
  Phenylpropanoate => cis-3-(Carboxy-ethyl)-3,5-cyclo-hexadiene-1,2-diol. Phenylpropanoate + Oxygen + NADH + H+ <=> cis-3-(Carboxy-ethyl)-3,5-cyclo-hexadiene-1,2-diol + NAD+ (R06782, EC 1.14.12.19). Catalysed by 3-phenylpropionate/trans-cinnamate dioxygenase ferredoxin reductase component: thcD.
  1-Hydroxymethylnaphthalene => 1-Naphthaldehyde. 1-Hydroxymethylnaphthalene + NAD+ <=> 1-Naphthaldehyde + NADH + H+ (R06917, EC 1.1.1.1). Catalysed by S-(hydroxymethyl)glutathione dehydrogenase / alcohol dehydrogenase: BSY239_2541; alcohol dehydrogenase, propanol-preferring: BSY239_2580.
  (2-Naphthyl)methanol => 2-Naphthaldehyde. (2-Naphthyl)methanol + NAD+ <=> 2-Naphthaldehyde + NADH + H+ (R06927, EC 1.1.1.1). Catalysed by S-(hydroxymethyl)glutathione dehydrogenase / alcohol dehydrogenase: BSY239_2541; alcohol dehydrogenase, propanol-preferring: BSY239_2580.
  2-Bromomaleylacetate => 2-Maleylacetate. 2-Bromomaleylacetate + NADH + H+ <=> 2-Maleylacetate + NAD+ + Bromide (R07781, EC 1.3.1.32). Catalysed by maleylacetate reductase: tfdF.

## Modules complete in this genome
  Homoprotocatechuate degradation, homoprotocatechuate => 2-oxohept-3-enedioate (M00533)
  Phthalate degradation, phthalate => protocatechuate (M00623)
